Quorum sensing - Streptomyces sp. RLB1-33
KEGG pathway strl02024
Organism: Streptomyces sp. RLB1-33 (Prokaryotes > Bacteria > Actinomycetota > Streptomyces)
The steps and any description are KEGG's general ones. This genome's genes are matched to them by orthology.
Class: Cellular Processes > Cellular community - prokaryotes

Quorum sensing (QS) is a regulatory system that allows bacteria to share information about cell density and adjust gene expression accordingly. All QS bacteria produce and release chemical signal molecules called autoinducers (AIs) that increase in concentration as a function of cell density. The most commonly studied AIs belong to one of the following three categories: acylated homoserine lactones, also referred to as AI-1, used by Gram-negative bacteria; peptide signals, used by Gram-positive bacteria; and AI-2, used by both Gram-negative and Gram-positive bacteria. QS can be divided into at least 4 steps: production of AIs by the bacterial cell; release of AIs, either actively or passively, into the surrounding environment; recognition of AIs by specific receptors; and leading to changes in gene regulation once they exceed a threshold concentration. The processes controlled by QS include virulence, competence, conjugation, antibiotic production, motility, sporulation, and biofilm formation.

Genes:
HEP84_16160: anthranilate synthase component I [K01657; EC 4.1.3.27]
HEP84_16550: class II 3-deoxy-7-phosphoheptulonate synthase [K01626; EC 2.5.1.54]
HEP84_16565: anthranilate synthase family protein [K13063; EC 2.6.1.86]
HEP84_08095: response regulator transcription factor [K07667]
HEP84_37555: response regulator [K07667]
HEP84_19515: glutamate decarboxylase [K01580; EC 4.1.1.15]
HEP84_28870: glutamate decarboxylase [K01580; EC 4.1.1.15]
HEP84_50985: glutamate decarboxylase [K01580; EC 4.1.1.15]
HEP84_51315: APC family permease [K20265]
HEP84_07490: extracellular solute-binding protein [K02055]
HEP84_12250: extracellular solute-binding protein [K02055]
HEP84_42755: ABC transporter substrate-binding protein [K02055]
HEP84_12240: ABC transporter permease [K02053]
HEP84_42765: ABC transporter permease [K02053]
HEP84_12245: ABC transporter permease [K02054]
HEP84_42760: ABC transporter permease [K02054]
HEP84_12235: ABC transporter ATP-binding protein [K02052]
HEP84_42750: ABC transporter ATP-binding protein [K02052]
HEP84_15855: branched-chain amino acid ABC transporter substrate-binding protein [K01999]
HEP84_18595: ABC transporter substrate-binding protein [K01999]
HEP84_23795: ABC transporter substrate-binding protein [K01999]
HEP84_53930: amino acid ABC transporter substrate-binding protein [K01999]
HEP84_53955: amino acid ABC transporter substrate-binding protein [K01999]
HEP84_15860: branched-chain amino acid ABC transporter permease [K01997]
HEP84_18590: branched-chain amino acid ABC transporter permease [K01997]
HEP84_53935: branched-chain amino acid ABC transporter permease [K01997]
HEP84_53960: branched-chain amino acid ABC transporter permease [K01997]
HEP84_15865: branched-chain amino acid ABC transporter permease [K01998]
HEP84_18585: branched-chain amino acid ABC transporter permease [K01998]
HEP84_53940: branched-chain amino acid ABC transporter permease [K01998]
HEP84_53965: branched-chain amino acid ABC transporter permease [K01998]
HEP84_03970: ABC transporter ATP-binding protein [K01995]
HEP84_15870: ABC transporter ATP-binding protein [K01995]
HEP84_18605: ABC transporter ATP-binding protein [K01995]
HEP84_53945: ABC transporter ATP-binding protein [K01995]
HEP84_03965: ABC transporter ATP-binding protein [K01996]
HEP84_14270: ATP-binding cassette domain-containing protein [K01996]
HEP84_15875: ABC transporter ATP-binding protein [K01996]
HEP84_18600: ABC transporter ATP-binding protein [K01996]
HEP84_53950: ABC transporter ATP-binding protein [K01996]
HEP84_15060: polysaccharide lyase family 1 protein [K01728; EC 4.2.2.2]
HEP84_24850: pectinesterase family protein [K01051; EC 3.1.1.11]
HEP84_27150: polysaccharide lyase family 1 protein [K01728; EC 4.2.2.2]
HEP84_46810: polysaccharide lyase family 1 protein [K01728; EC 4.2.2.2]
HEP84_01405: long-chain fatty acid--CoA ligase [K01897; EC 6.2.1.3]
HEP84_07415: acyl-CoA synthetase [K01897; EC 6.2.1.3]
HEP84_13850: class I adenylate-forming enzyme family protein [K01897; EC 6.2.1.3]
HEP84_16630: long-chain fatty acid--CoA ligase [K01897; EC 6.2.1.3]
HEP84_19275: long-chain fatty acid--CoA ligase [K01897; EC 6.2.1.3]
HEP84_29815: long-chain fatty acid--CoA ligase [K01897; EC 6.2.1.3]
HEP84_40285: class I adenylate-forming enzyme family protein [K01897; EC 6.2.1.3]
HEP84_41290: long-chain fatty acid--CoA ligase [K01897; EC 6.2.1.3]
HEP84_48440: long-chain fatty acid--CoA ligase [K01897; EC 6.2.1.3]
HEP84_50125: long-chain fatty acid--CoA ligase [K01897; EC 6.2.1.3]
HEP84_50960: long-chain fatty acid--CoA ligase [K01897; EC 6.2.1.3]
HEP84_51405: long-chain fatty acid--CoA ligase [K01897; EC 6.2.1.3]
HEP84_52815: AMP-binding protein [K01897; EC 6.2.1.3]
HEP84_28580: Crp/Fnr family transcriptional regulator [K10914]
HEP84_30400: Crp/Fnr family transcriptional regulator [K10914]
HEP84_39085: Crp/Fnr family transcriptional regulator [K10914]
HEP84_54005: Crp/Fnr family transcriptional regulator [K10914]
ribA (HEP84_25190): (GenBank) GTP cyclohydrolase II [K01497; EC 3.5.4.25]
ribA (HEP84_40045): (GenBank) GTP cyclohydrolase II [K01497; EC 3.5.4.25]
ribA (HEP84_42455): (GenBank) GTP cyclohydrolase II [K01497; EC 3.5.4.25]
HEP84_32930: ABC transporter substrate-binding protein [K15580]
HEP84_32960: ABC transporter substrate-binding protein [K15580]
HEP84_32935: ABC transporter permease [K15581]
HEP84_32965: ABC transporter permease [K15581]
HEP84_32940: ABC transporter permease [K15582]
HEP84_32970: ABC transporter permease [K15582]
HEP84_32945: ABC transporter ATP-binding protein [K15583]
HEP84_32975: ABC transporter ATP-binding protein [K15583]
HEP84_32950: ABC transporter ATP-binding protein [K10823]
HEP84_32980: ABC transporter ATP-binding protein [K10823]
HEP84_11620: ABC transporter substrate-binding protein [K02035]
HEP84_13535: ABC transporter substrate-binding protein [K02035]
HEP84_13540: ABC transporter substrate-binding protein [K02035]
HEP84_34885: ABC transporter substrate-binding protein [K02035]
HEP84_36570: ABC transporter substrate-binding protein [K02035]
HEP84_50355: ABC transporter substrate-binding protein [K02035]
HEP84_19020: ABC transporter permease [K02033]
HEP84_33250: ABC transporter permease [K02033]
HEP84_34890: ABC transporter permease [K02033]
HEP84_36565: ABC transporter permease [K02033]
HEP84_19025: dipeptide/oligopeptide/nickel ABC transporter permease/ATP-binding protein [K02031]
HEP84_33245: ABC transporter permease [K02034]
HEP84_34880: ABC transporter permease [K02034]
HEP84_36560: ABC transporter permease [K02034]
HEP84_50345: ABC transporter permease [K02034]
HEP84_33255: dipeptide ABC transporter ATP-binding protein [K02031]
HEP84_34895: ABC transporter ATP-binding protein [K02031]
HEP84_36555: ABC transporter ATP-binding protein [K02031]
HEP84_50340: ABC transporter ATP-binding protein [K02031]
HEP84_19030: oligopeptide/dipeptide ABC transporter ATP-binding protein [K02032]
HEP84_34900: ABC transporter ATP-binding protein [K02032]
HEP84_50335: ATP-binding cassette domain-containing protein [K02032]
HEP84_21050: YidC/Oxa1 family membrane protein insertase [K03217]
yidC (HEP84_26510): (GenBank) membrane protein insertase YidC [K03217]
HEP84_38400: S8 family serine peptidase [K14645; EC 3.4.21.-]
secE (HEP84_30320): (GenBank) preprotein translocase subunit SecE [K03073]
secG (HEP84_15440): (GenBank) preprotein translocase subunit SecG [K03075]
secY (HEP84_30610): (GenBank) preprotein translocase subunit SecY [K03076]
yajC (HEP84_12545): (GenBank) preprotein translocase subunit YajC [K03210]
secA (HEP84_21825): (GenBank) preprotein translocase subunit SecA [K03070; EC 7.4.2.8]
secA (HEP84_36425): (GenBank) preprotein translocase subunit SecA [K03070; EC 7.4.2.8]
ffh (HEP84_35620): (GenBank) signal recognition particle protein [K03106; EC 3.6.5.4]
HEP84_07315: phosphocholine-specific phospholipase
